Sulfur cycle - Campylobacter rectus
KEGG pathway crx01320
Organism: Campylobacter rectus (Prokaryotes > Bacteria > Campylobacterota > Campylobacter)
Derived from the reference map by orthology, which does not show that the pathway is active here.
Class: Pathway map

Reactions
* Sulfate => Adenylyl sulfate. ATP + Sulfate <=> Diphosphate + Adenylyl sulfate (R00529, EC 2.7.7.4). Catalysed by sulfate adenylyltransferase: sat (CRECT_0648).
* Thiosulfate => Tetrathionate. 2 Thiosulfate + 2 Ferricytochrome c <=> Tetrathionate + 2 Ferrocytochrome c (R00029, EC 1.8.2.2). Catalysed by thiosulfate dehydrogenase: tsdA (CRECT_1474).
* Hydrogen sulfide => L-Cysteine. O-Acetyl-L-serine + Hydrogen sulfide <=> L-Cysteine + Acetate (R00897, EC 2.5.1.47). Catalysed by cysteine synthase: cysK (CRECT_0772).
* Links Tetrathionate and Thiosulfate. Tetrathionate + 2 e- <=> 2 Thiosulfate (R10150). Catalysed by tetrathionate reductase subunit A: ttrD (CRECT_1163).

Modules complete in this genome
* Cysteine biosynthesis, serine => cysteine (M00021)
